Retinol metabolism in Caldivirga maquilingensis (strain ATCC 700844 / DSM 13496 / JCM 10307 / IC-167)
Subsystem of Path2Models BMID000000141624, a genome-scale metabolic model of Caldivirga maquilingensis (strain ATCC 700844 / DSM 13496 / JCM 10307 / IC-167). It holds 2 reactions and 2 genes.
The model assigns no subsystems; reactions are grouped by the KEGG pathway of their KEGG reaction, so a group may be only a fragment of its pathway. Arrows are two-way because the pipeline did not curate directions.

- H(+) + NADH(2-) + retinal ⇌ all-trans-retinol + NAD(+) in the intracellular. retinol:NAD+ oxidoreductase (EC 1.1.1.1, 1.1.1.105), encoded by CMAQ_RS06020 or CMAQ_RS08845.
- H(+) + retinal + NADPH ⇌ all-trans-retinol + NADP(+) in the intracellular. retinol: NADP+ oxidoreductase (EC 1.1.1.-, 1.1.1.105, 1.1.1.300), encoded by CMAQ_RS06020 or CMAQ_RS08845.